# Cardiolipin Biosynthesis CL(a-13:0/i-12:0/18:2(9Z,11Z)/a-15:0) (SMP0045260, PW046164)

Organism: Homo sapiens
Category: Disease

## Description
Cardiolipin (CL) is an important component of the inner mitochondrial membrane where it constitutes about 20% of the total lipid composition. It is essential for the optimal function of numerous enzymes that are involved in mitochondrial energy metabolism. (Wikipedia) Cardiolipin biosynthesis occurs mainly in the mitochondria, but there also exists an alternative synthesis route for CDP-diacylglycerol that takes place in the endoplasmic reticulum. This second route may supplement this pathway. All membrane-localized enzymes are coloured dark green in the image. First, dihydroxyacetone phosphate (or glycerone phosphate) from glycolysis is used by the cytosolic enzyme glycerol-3-phosphate dehydrogenase [NAD(+)] to synthesize sn-glycerol 3-phosphate. Second, the mitochondrial outer membrane enzyme glycerol-3-phosphate acyltransferase esterifies an acyl-group to the sn-1 position of sn-glycerol 3-phosphate to form 1-acyl-sn-glycerol 3-phosphate (lysophosphatidic acid or LPA). Third, the enzyme 1-acyl-sn-glycerol-3-phosphate acyltransferase converts LPA into phosphatidic acid (PA or 1,2-diacyl-sn-glycerol 3-phosphate) by esterifying an acyl-group to the sn-2 position of the glycerol backbone. PA is then transferred to the inner mitochondrial membrane to continue cardiolipin synthesis. Fourth, magnesium-dependent phosphatidate cytidylyltransferase catalyzes the conversion of PA into CDP-diacylglycerol. Fifth, CDP-diacylglycerol--glycerol-3-phosphate 3-phosphatidyltransferase synthesizes phosphatidylglycerophosphate (PGP). Sixth, phosphatidylglycerophosphatase and protein-tyrosine phosphatase dephosphorylates PGP to form phosphatidylglycerol (PG). Last, cardiolipin synthase catalyzes the synthesis of cardiolipin by transferring a phosphatidyl group from a second CDP-diacylglycerol to PG. It requires a divalent metal cation cofactor. Newly synthesized cardiolipins undergo remodeling, a process carried out by the enzyme tafazzin. A mutated tafazzin gene disrupts this post-synthetic remodeling and causes Barth syndrome (BTHS), an X-linked human disease (PMID: 16973164). BTHS patients seem to lack acyl specificity and consequently, many potential cardiolipin species can exist (PMID: 16226238).

## Reactions
1. NADH + Dihydroxyacetone phosphate + Hydrogen Ion => NAD + Glycerol 3-phosphate; catalyst: Glycerol-3-phosphate dehydrogenase [NAD(+)], cytoplasmic (GPD1)
2. Anteisotridecanoyl-CoA + Glycerol 3-phosphate => Coenzyme A + LPA(a-13:0/0:0); catalyst: Glycerol-3-phosphate acyltransferase 1, mitochondrial (GPAM)
3. Isododecanoyl-CoA + LPA(a-13:0/0:0) => Coenzyme A + PA(a-13:0/i-12:0); catalyst: 1-acyl-sn-glycerol-3-phosphate acyltransferase epsilon (AGPAT5)
4. PA(a-13:0/i-12:0) + Cytidine triphosphate => CDP-DG(a-13:0/i-12:0) + Pyrophosphate; catalyst: Phosphatidate cytidylyltransferase 2 (CDS2); EC 2.7.7.41
5. CDP-DG(a-13:0/i-12:0) + Glycerol 3-phosphate => Cytidine monophosphate + PGP(a-13:0/i-12:0); catalyst: CDP-diacylglycerol--glycerol-3-phosphate 3-phosphatidyltransferase, mitochondrial (PGS1); EC 2.7.8.5
6. Water + PGP(a-13:0/i-12:0) => PG(a-13:0/i-12:0) + Phosphate; catalyst: Phosphatidylglycerophosphatase and protein-tyrosine phosphatase 1 (PTPMT1)
7. PG(a-13:0/i-12:0) + CDP-DG(18:2(9Z,11Z)/a-15:0) => Cytidine monophosphate + CL(a-13:0/i-12:0/18:2(9Z,11Z)/a-15:0); catalyst: Cardiolipin synthase (CRLS1)

## Linked pathways
Glycolysis via Dihydroxyacetone phosphate

## Proteins
Phosphatidate cytidylyltransferase 2 (CDS2, O95674); Cardiolipin synthase (CRLS1, Q9UJA2); CDP-diacylglycerol--glycerol-3-phosphate 3-phosphatidyltransferase, mitochondrial (PGS1, Q32NB8); Glycerol-3-phosphate acyltransferase 1, mitochondrial (GPAM, Q9HCL2); Glycerol-3-phosphate dehydrogenase [NAD(+)], cytoplasmic (GPD1, P21695); Phosphatidylglycerophosphatase and protein-tyrosine phosphatase 1 (PTPMT1, Q8WUK0); 1-acyl-sn-glycerol-3-phosphate acyltransferase epsilon (AGPAT5, Q9NUQ2)

## Metabolites
Anteisotridecanoyl-CoA; CDP-DG(18:2(9Z,11Z)/a-15:0); CDP-DG(a-13:0/i-12:0); CL(a-13:0/i-12:0/18:2(9Z,11Z)/a-15:0); Coenzyme A; Cytidine monophosphate; Cytidine triphosphate; Dihydroxyacetone phosphate; Glycerol 3-phosphate; Hydrogen Ion; Isododecanoyl-CoA; LPA(a-13:0/0:0); NAD; NADH; PA(a-13:0/i-12:0); PG(a-13:0/i-12:0); PGP(a-13:0/i-12:0); Phosphate; Pyrophosphate; Water

## References
PMID 16678169, PMID 21173190, PMID 22409430, PMID 18238778, PMID 16460752, PMID 24549054, PMID 7772607, PMID 14702039, PMID 17974005